# Biosynthesis of amino acids - Listeria ivanovii subsp. ivanovii WSLC 3010
KEGG pathway lii01230
Organism: Listeria ivanovii subsp. ivanovii WSLC 3010 (Prokaryotes > Bacteria > Bacilli > Listeria)
Derived from the reference map by orthology, which does not show that the pathway is active here.
Class: Pathway map

[Valine/isoleucine biosynthesis, pyruvate => valine / 2-oxobutanoate => isoleucine (module M00019, complete in this genome)]
1. Pyruvate => (S)-2-Acetolactate. (S)-2-Acetolactate + CO2 <=> 2 Pyruvate (R00226, EC 2.2.1.6). Catalysed by acetolactate synthase I/II/III large subunit: JL52_10340, JL52_10450; acetolactate synthase I/III small subunit: JL52_10345.
2. (S)-2-Acetolactate <=> 3-Hydroxy-3-methyl-2-oxobutanoic acid (R05071, EC 1.1.1.86). Catalysed by ketol-acid reductoisomerase: JL52_10350.
3. 3-Hydroxy-3-methyl-2-oxobutanoic acid => (R)-2,3-Dihydroxy-3-methylbutanoate. (R)-2,3-Dihydroxy-3-methylbutanoate + NADP+ <=> 3-Hydroxy-3-methyl-2-oxobutanoic acid + NADPH + H+ (R04440, EC 1.1.1.86). Catalysed by ketol-acid reductoisomerase: JL52_10350.
* Alternative to steps 2-3: (S)-2-Acetolactate => (R)-2,3-Dihydroxy-3-methylbutanoate. (R)-2,3-Dihydroxy-3-methylbutanoate + NADP+ <=> (S)-2-Acetolactate + NADPH + H+ (R04439, EC 1.1.1.86). Catalysed by ketol-acid reductoisomerase: JL52_10350.
4. (R)-2,3-Dihydroxy-3-methylbutanoate => 3-Methyl-2-oxobutanoic acid. (R)-2,3-Dihydroxy-3-methylbutanoate <=> 3-Methyl-2-oxobutanoic acid + H2O (R04441, EC 4.2.1.9). Catalysed by dihydroxy-acid dehydratase: JL52_10335.
5. 3-Methyl-2-oxobutanoic acid <=> L-Valine. L-Valine + 2-Oxoglutarate <=> 3-Methyl-2-oxobutanoic acid + L-Glutamate (R01214, EC 2.6.1.42). Catalysed by branched-chain amino acid aminotransferase: JL52_04950.
6. New starting compound: 2-Oxobutanoate => (S)-2-Aceto-2-hydroxybutanoate. Pyruvate + 2-Oxobutanoate <=> (S)-2-Aceto-2-hydroxybutanoate + CO2 (R08648, EC 2.2.1.6). Catalysed by acetolactate synthase I/II/III large subunit: JL52_10340, JL52_10450; acetolactate synthase I/III small subunit: JL52_10345.
7. (S)-2-Aceto-2-hydroxybutanoate <=> (R)-3-Hydroxy-3-methyl-2-oxopentanoate (R05069, EC 1.1.1.86). Catalysed by ketol-acid reductoisomerase: JL52_10350.
8. (R)-3-Hydroxy-3-methyl-2-oxopentanoate => (R)-2,3-Dihydroxy-3-methylpentanoate. (R)-2,3-Dihydroxy-3-methylpentanoate + NADP+ <=> (R)-3-Hydroxy-3-methyl-2-oxopentanoate + NADPH + H+ (R05068, EC 1.1.1.86). Catalysed by ketol-acid reductoisomerase: JL52_10350.
9. (R)-2,3-Dihydroxy-3-methylpentanoate => (S)-3-Methyl-2-oxopentanoic acid. (R)-2,3-Dihydroxy-3-methylpentanoate <=> (S)-3-Methyl-2-oxopentanoic acid + H2O (R05070, EC 4.2.1.9). Catalysed by dihydroxy-acid dehydratase: JL52_10335.
10. (S)-3-Methyl-2-oxopentanoic acid <=> L-Isoleucine. L-Isoleucine + 2-Oxoglutarate <=> (S)-3-Methyl-2-oxopentanoic acid + L-Glutamate (R02199, EC 2.6.1.42). Catalysed by branched-chain amino acid aminotransferase: JL52_04950.

[Lysine biosynthesis, acetyl-DAP pathway, aspartate => lysine (module M00525, complete in this genome)]
1. L-Aspartate => 4-Phospho-L-aspartate. ATP + L-Aspartate <=> ADP + 4-Phospho-L-aspartate (R00480, EC 2.7.2.4). Catalysed by aspartate kinase: JL52_06200, JL52_07335, JL52_12080.
2. 4-Phospho-L-aspartate => L-Aspartate 4-semialdehyde. L-Aspartate 4-semialdehyde + Orthophosphate + NADP+ <=> 4-Phospho-L-aspartate + NADPH + H+ (R02291, EC 1.2.1.11). Catalysed by aspartate-semialdehyde dehydrogenase: JL52_07340.
3. L-Aspartate 4-semialdehyde => (2S,4S)-4-Hydroxy-2,3,4,5-tetrahydrodipicolinate. L-Aspartate 4-semialdehyde + Pyruvate <=> (2S,4S)-4-Hydroxy-2,3,4,5-tetrahydrodipicolinate + H2O (R10147, EC 4.3.3.7). Catalysed by 4-hydroxy-tetrahydrodipicolinate synthase: JL52_07330.
4. (2S,4S)-4-Hydroxy-2,3,4,5-tetrahydrodipicolinate => 2,3,4,5-Tetrahydrodipicolinate. 2,3,4,5-Tetrahydrodipicolinate + NAD+ + H2O <=> (2S,4S)-4-Hydroxy-2,3,4,5-tetrahydrodipicolinate + NADH + H+ (R04198, EC 1.17.1.8). Catalysed by 4-hydroxy-tetrahydrodipicolinate reductase: JL52_09950. Alternatively: 2,3,4,5-Tetrahydrodipicolinate + NADP+ + H2O <=> (2S,4S)-4-Hydroxy-2,3,4,5-tetrahydrodipicolinate + NADPH + H+ (R04199, EC 1.17.1.8). Catalysed by 4-hydroxy-tetrahydrodipicolinate reductase: JL52_09950.
5. 2,3,4,5-Tetrahydrodipicolinate => N-Acetyl-L-2-amino-6-oxopimelate. 2,3,4,5-Tetrahydrodipicolinate + Acetyl-CoA + H2O <=> N-Acetyl-L-2-amino-6-oxopimelate + CoA (R04364, EC 2.3.1.89). Catalysed by tetrahydrodipicolinate N-acetyltransferase: JL52_05105.
6. N-Acetyl-L-2-amino-6-oxopimelate => N6-Acetyl-LL-2,6-diaminoheptanedioate. N6-Acetyl-LL-2,6-diaminoheptanedioate + 2-Oxoglutarate <=> N-Acetyl-L-2-amino-6-oxopimelate + L-Glutamate (R04467, EC 2.6.1.-). Catalysed by aminotransferase: JL52_05080.
7. N6-Acetyl-LL-2,6-diaminoheptanedioate => LL-2,6-Diaminoheptanedioate. N6-Acetyl-LL-2,6-diaminoheptanedioate + H2O <=> Acetate + LL-2,6-Diaminoheptanedioate (R02733, EC 3.5.1.47). Catalysed by N-acetyldiaminopimelate deacetylase: JL52_05110.
8. LL-2,6-Diaminoheptanedioate <=> meso-2,6-Diaminoheptanedioate (R02735, EC 5.1.1.7). Catalysed by diaminopimelate epimerase: JL52_10510.
9. meso-2,6-Diaminoheptanedioate => L-Lysine. meso-2,6-Diaminoheptanedioate <=> L-Lysine + CO2 (R00451, EC 4.1.1.20). Catalysed by diaminopimelate decarboxylase: JL52_10175.

[Methionine biosynthesis, aspartate => homoserine => methionine (module M00017, complete in this genome)]
1. L-Aspartate => 4-Phospho-L-aspartate. Reaction R00480 (JL52_06200, JL52_07335, JL52_12080), as in step 1 of module M00525.
2. 4-Phospho-L-aspartate => L-Aspartate 4-semialdehyde. Reaction R02291 (JL52_07340), as in step 2 of module M00525.
3. L-Aspartate 4-semialdehyde => L-Homoserine. L-Homoserine + NAD+ <=> L-Aspartate 4-semialdehyde + NADH + H+ (R01773, EC 1.1.1.3). Catalysed by homoserine dehydrogenase: JL52_12950. Alternatively: L-Homoserine + NADP+ <=> L-Aspartate 4-semialdehyde + NADPH + H+ (R01775, EC 1.1.1.3). Catalysed by homoserine dehydrogenase: JL52_12950.
4. L-Homoserine => O-Succinyl-L-homoserine. Succinyl-CoA + L-Homoserine <=> CoA + O-Succinyl-L-homoserine (R01777, EC 2.3.1.46). Catalysed by homoserine O-acetyltransferase/O-succinyltransferase: JL52_02895.
5. O-Succinyl-L-homoserine => L-Cystathionine. O-Succinyl-L-homoserine + L-Cysteine <=> L-Cystathionine + Succinate (R03260, EC 2.5.1.48). Catalysed by cystathionine gamma-synthase: JL52_08650.
6. From the product of step 3: L-Homoserine => O-Phospho-L-homoserine. ATP + L-Homoserine <=> ADP + O-Phospho-L-homoserine (R01771, EC 2.7.1.39). Catalysed by homoserine kinase: JL52_12940.
7. O-Phospho-L-homoserine => L-Cystathionine. Reaction R13363. No gene is listed for this step.
8. L-Cystathionine => L-Homocysteine. L-Cystathionine + H2O <=> L-Homocysteine + Ammonia + Pyruvate (R01286, EC 4.4.1.13). Catalysed by cysteine-S-conjugate beta-lyase: JL52_08645; cysteine-S-conjugate beta-lyase: JL52_12060.
9. L-Homocysteine => L-Methionine. 5-Methyltetrahydrofolate + L-Homocysteine <=> Tetrahydrofolate + L-Methionine (R00946, EC 2.1.1.13). Catalysed by methionine synthase / methylenetetrahydrofolate reductase (NADH): JL52_08640. Alternatively: 5-Methyltetrahydropteroyltri-L-glutamate + L-Homocysteine <=> Tetrahydropteroyltri-L-glutamate + L-Methionine (R04405, EC 2.1.1.14). Catalysed by 5-methyltetrahydropteroyltriglutamate--homocysteine methyltransferase: JL52_08655.

[Histidine biosynthesis, PRPP => histidine (module M00026, complete in this genome)]
1. 5-Phospho-alpha-D-ribose 1-diphosphate => 1-(5-Phospho-D-ribosyl)-ATP. 1-(5-Phospho-D-ribosyl)-ATP + Diphosphate <=> ATP + 5-Phospho-alpha-D-ribose 1-diphosphate (R01071, EC 2.4.2.17). Catalysed by ATP phosphoribosyltransferase: JL52_02755; ATP phosphoribosyltransferase regulatory subunit: JL52_02760.
2. 1-(5-Phospho-D-ribosyl)-ATP => Phosphoribosyl-AMP. 1-(5-Phospho-D-ribosyl)-ATP + H2O <=> Phosphoribosyl-AMP + Diphosphate (R04035, EC 3.6.1.31). Catalysed by phosphoribosyl-ATP pyrophosphohydrolase: JL52_02720.
3. Phosphoribosyl-AMP => 5-(5-Phospho-D-ribosylaminoformimino)-1-(5-phosphoribosyl)-imidazole-4-carboxamide. Phosphoribosyl-AMP + H2O <=> 5-(5-Phospho-D-ribosylaminoformimino)-1-(5-phosphoribosyl)-imidazole-4-carboxamide (R04037, EC 3.5.4.19). Catalysed by phosphoribosyl-AMP cyclohydrolase: JL52_02725.
4. 5-(5-Phospho-D-ribosylaminoformimino)-1-(5-phosphoribosyl)-imidazole-4-carboxamide <=> N-(5'-Phospho-D-1'-ribulosylformimino)-5-amino-1-(5''-phospho-D-ribosyl)-4-imidazolecarboxamide (R04640, EC 5.3.1.16). Catalysed by phosphoribosylformimino-5-aminoimidazole carboxamide ribotide isomerase: JL52_02735.
5. N-(5'-Phospho-D-1'-ribulosylformimino)-5-amino-1-(5''-phospho-D-ribosyl)-4-imidazolecarboxamide => D-erythro-1-(Imidazol-4-yl)glycerol 3-phosphate. N-(5'-Phospho-D-1'-ribulosylformimino)-5-amino-1-(5''-phospho-D-ribosyl)-4-imidazolecarboxamide + L-Glutamine <=> D-erythro-1-(Imidazol-4-yl)glycerol 3-phosphate + 1-(5'-Phosphoribosyl)-5-amino-4-imidazolecarboxamide + L-Glutamate (R04558, EC 4.3.2.10). Catalysed by imidazole glycerol-phosphate synthase subunit HisF: JL52_02730; imidazole glycerol-phosphate synthase subunit HisH: hisH (JL52_02740).
6. D-erythro-1-(Imidazol-4-yl)glycerol 3-phosphate => 3-(Imidazol-4-yl)-2-oxopropyl phosphate. D-erythro-1-(Imidazol-4-yl)glycerol 3-phosphate <=> 3-(Imidazol-4-yl)-2-oxopropyl phosphate + H2O (R03457, EC 4.2.1.19). Catalysed by imidazoleglycerol-phosphate dehydratase: hisB (JL52_02745).
7. 3-(Imidazol-4-yl)-2-oxopropyl phosphate => L-Histidinol phosphate. L-Histidinol phosphate + 2-Oxoglutarate <=> 3-(Imidazol-4-yl)-2-oxopropyl phosphate + L-Glutamate (R03243, EC 2.6.1.9). Catalysed by histidinol-phosphate aminotransferase: JL52_10040.
8. L-Histidinol phosphate => L-Histidinol. L-Histidinol phosphate + H2O <=> L-Histidinol + Orthophosphate (R03013, EC 3.1.3.15). Catalysed by histidinol-phosphatase (PHP family): JL52_02765.
9. L-Histidinol => L-Histidinal. L-Histidinol + NAD+ <=> L-Histidinal + NADH + H+ (R03012, EC 1.1.1.23). Catalysed by histidinol dehydrogenase: JL52_02750.
10. L-Histidinal => L-Histidine. L-Histidinal + H2O + NAD+ <=> L-Histidine + NADH + H+ (R01163, EC 1.1.1.23). Catalysed by histidinol dehydrogenase: JL52_02750.

[Shikimate pathway, phosphoenolpyruvate + erythrose-4P => chorismate (module M00022, complete in this genome)]
1. Phosphoenolpyruvate + D-Erythrose 4-phosphate => 2-Dehydro-3-deoxy-D-arabino-heptonate 7-phosphate. Phosphoenolpyruvate + D-Erythrose 4-phosphate + H2O <=> 2-Dehydro-3-deoxy-D-arabino-heptonate 7-phosphate + Orthophosphate (R01826, EC 2.5.1.54). Catalysed by 3-deoxy-7-phosphoheptulonate synthase / chorismate mutase: JL52_08155.
2. 2-Dehydro-3-deoxy-D-arabino-heptonate 7-phosphate => 3-Dehydroquinate. 2-Dehydro-3-deoxy-D-arabino-heptonate 7-phosphate <=> 3-Dehydroquinate + Orthophosphate (R03083, EC 4.2.3.4). Catalysed by 3-dehydroquinate synthase: JL52_10050.
3. 3-Dehydroquinate => 3-Dehydroshikimate. 3-Dehydroquinate <=> 3-Dehydroshikimate + H2O (R03084, EC 4.2.1.10). Catalysed by 3-dehydroquinate dehydratase I: JL52_02315.
4. 3-Dehydroshikimate => Shikimate. Shikimate + NADP+ <=> 3-Dehydroshikimate + NADPH + H+ (R02413, EC 1.1.1.25). Catalysed by shikimate dehydrogenase: JL52_07590.
5. Shikimate => Shikimate 3-phosphate. ATP + Shikimate <=> ADP + Shikimate 3-phosphate (R02412, EC 2.7.1.71). Catalysed by shikimate kinase: JL52_09125.
6. Shikimate 3-phosphate => 5-O-(1-Carboxyvinyl)-3-phosphoshikimate. Phosphoenolpyruvate + Shikimate 3-phosphate <=> Orthophosphate + 5-O-(1-Carboxyvinyl)-3-phosphoshikimate (R03460, EC 2.5.1.19). Catalysed by 3-phosphoshikimate 1-carboxyvinyltransferase: JL52_10030.
7. 5-O-(1-Carboxyvinyl)-3-phosphoshikimate => Chorismate. 5-O-(1-Carboxyvinyl)-3-phosphoshikimate <=> Chorismate + Orthophosphate (R01714, EC 4.2.3.5). Catalysed by chorismate synthase: JL52_10055.

[Tryptophan biosynthesis, chorismate => tryptophan (module M00023, complete in this genome)]
1. Chorismate => Anthranilate. Chorismate + Ammonia <=> Anthranilate + Pyruvate + H2O (R00985, EC 4.1.3.27). Catalysed by anthranilate synthase component I: JL52_08370; anthranilate synthase component II: JL52_08365. Alternatively: Chorismate + L-Glutamine <=> Anthranilate + Pyruvate + L-Glutamate (R00986, EC 4.1.3.27). Catalysed by anthranilate synthase component I: JL52_08370; anthranilate synthase component II: JL52_08365.
2. Anthranilate => N-(5-Phospho-D-ribosyl)anthranilate. N-(5-Phospho-D-ribosyl)anthranilate + Diphosphate <=> Anthranilate + 5-Phospho-alpha-D-ribose 1-diphosphate (R01073, EC 2.4.2.18). Catalysed by anthranilate phosphoribosyltransferase: JL52_08360.
3. N-(5-Phospho-D-ribosyl)anthranilate <=> 1-(2-Carboxyphenylamino)-1-deoxy-D-ribulose 5-phosphate (R03509, EC 5.3.1.24). Catalysed by phosphoribosylanthranilate isomerase: JL52_08350.
4. 1-(2-Carboxyphenylamino)-1-deoxy-D-ribulose 5-phosphate => Indoleglycerol phosphate. 1-(2-Carboxyphenylamino)-1-deoxy-D-ribulose 5-phosphate <=> Indoleglycerol phosphate + CO2 + H2O (R03508, EC 4.1.1.48). Catalysed by indole-3-glycerol phosphate synthase: JL52_08355.
5. Indoleglycerol phosphate => L-Tryptophan. L-Serine + Indoleglycerol phosphate <=> L-Tryptophan + D-Glyceraldehyde 3-phosphate + H2O (R02722, EC 4.2.1.20). Catalysed by tryptophan synthase alpha chain: JL52_08340; tryptophan synthase beta chain: JL52_08345.

[Glycolysis, core module involving three-carbon compounds (module M00002, complete in this genome)]
1. Glycerone phosphate <=> D-Glyceraldehyde 3-phosphate. D-Glyceraldehyde 3-phosphate <=> Glycerone phosphate (R01015, EC 5.3.1.1). Catalysed by triosephosphate isomerase (TIM): tpiA (JL52_12470).
2. D-Glyceraldehyde 3-phosphate <=> 3-Phospho-D-glyceroyl phosphate. D-Glyceraldehyde 3-phosphate + Orthophosphate + NAD+ <=> 3-Phospho-D-glyceroyl phosphate + NADH + H+ (R01061, EC 1.2.1.12). Catalysed by glyceraldehyde 3-phosphate dehydrogenase (phosphorylating): JL52_12480.
3. 3-Phospho-D-glyceroyl phosphate <=> 3-Phospho-D-glycerate. ATP + 3-Phospho-D-glycerate <=> ADP + 3-Phospho-D-glyceroyl phosphate (R01512, EC 2.7.2.3). Catalysed by phosphoglycerate kinase: JL52_12475.
4. 3-Phospho-D-glycerate <=> 2-Phospho-D-glycerate. 2-Phospho-D-glycerate <=> 3-Phospho-D-glycerate (R01518, EC 5.4.2.11, 5.4.2.12). Catalysed by 2,3-bisphosphoglycerate-dependent phosphoglycerate mutase: gpmA (JL52_11510); 2,3-bisphosphoglycerate-independent phosphoglycerate mutase: JL52_12465.
5. 2-Phospho-D-glycerate <=> Phosphoenolpyruvate. 2-Phospho-D-glycerate <=> Phosphoenolpyruvate + H2O (R00658, EC 4.2.1.11). Catalysed by enolase 1/2/3: eno (JL52_12460).
6. Phosphoenolpyruvate => Pyruvate. ATP + Pyruvate <=> ADP + Phosphoenolpyruvate (R00200, EC 2.7.1.40). Catalysed by pyruvate kinase: JL52_07995.

[Ornithine biosynthesis, glutamate => ornithine (module M00028, complete in this genome)]
1. L-Glutamate => N-Acetyl-L-glutamate. Acetyl-CoA + L-Glutamate <=> CoA + N-Acetyl-L-glutamate (R00259, EC 2.3.1.1). Catalysed by glutamate N-acetyltransferase / amino-acid N-acetyltransferase: JL52_08100.
2. N-Acetyl-L-glutamate => N-Acetyl-L-glutamate 5-phosphate. ATP + N-Acetyl-L-glutamate <=> ADP + N-Acetyl-L-glutamate 5-phosphate (R02649, EC 2.7.2.8). Catalysed by acetylglutamate kinase: JL52_08095.
3. N-Acetyl-L-glutamate 5-phosphate => N-Acetyl-L-glutamate 5-semialdehyde. N-Acetyl-L-glutamate 5-semialdehyde + Orthophosphate + NADP+ <=> N-Acetyl-L-glutamate 5-phosphate + NADPH + H+ (R03443, EC 1.2.1.38). Catalysed by N-acetyl-gamma-glutamyl-phosphate reductase: JL52_08105.
4. N-Acetyl-L-glutamate 5-semialdehyde => N-Acetylornithine. N-Acetylornithine + 2-Oxoglutarate <=> N-Acetyl-L-glutamate 5-semialdehyde + L-Glutamate (R02283, EC 2.6.1.11). Catalysed by acetylornithine/N-succinyldiaminopimelate aminotransferase: argD (JL52_08090).
5. N-Acetylornithine => L-Ornithine. N-Acetylornithine + L-Glutamate <=> L-Ornithine + N-Acetyl-L-glutamate (R02282, EC 2.3.1.35). Catalysed by glutamate N-acetyltransferase / amino-acid N-acetyltransferase: JL52_08100.

[Pentose phosphate pathway, non-oxidative phase, fructose-6P => ribose-5P (module M00007, complete in this genome)]
1. D-Fructose 6-phosphate + D-Glyceraldehyde 3-phosphate <=> D-Erythrose 4-phosphate + D-Xylulose 5-phosphate (R01067, EC 2.2.1.1). Catalysed by transketolase: JL52_05210, JL52_05215, JL52_06635, JL52_13605.
2. D-Erythrose 4-phosphate + D-Fructose 6-phosphate <=> Sedoheptulose 7-phosphate + D-Glyceraldehyde 3-phosphate. Sedoheptulose 7-phosphate + D-Glyceraldehyde 3-phosphate <=> D-Erythrose 4-phosphate + D-Fructose 6-phosphate (R08575, EC 2.2.1.2). Catalysed by transaldolase: JL52_14180.
3. Sedoheptulose 7-phosphate + D-Glyceraldehyde 3-phosphate <=> D-Ribose 5-phosphate + D-Xylulose 5-phosphate (R01641, EC 2.2.1.1). Catalysed by transketolase: JL52_05210, JL52_05215, JL52_06635, JL52_13605.
4. D-Xylulose 5-phosphate <=> D-Ribulose 5-phosphate. D-Ribulose 5-phosphate <=> D-Xylulose 5-phosphate (R01529, EC 5.1.3.1). Catalysed by ribulose-phosphate 3-epimerase: JL52_02350, JL52_02380, JL52_03660, JL52_09480, JL52_13600, JL52_13610.
5. D-Ribulose 5-phosphate <=> D-Ribose 5-phosphate. D-Ribose 5-phosphate <=> D-Ribulose 5-phosphate (R01056, EC 5.3.1.6). Catalysed by ribose 5-phosphate isomerase A: JL52_04935; ribose 5-phosphate isomerase B: JL52_02345, JL52_03665, JL52_13615, JL52_13675.

[Citrate cycle, first carbon oxidation, oxaloacetate => 2-oxoglutarate (module M00010, complete in this genome)]
1. Oxaloacetate + Acetyl-CoA => Citrate. Citrate + CoA <=> Acetyl-CoA + H2O + Oxaloacetate (R00351, EC 2.3.3.5). Catalysed by 2-methylcitrate synthase: JL52_07980.
2. Citrate => Isocitrate. Citrate <=> cis-Aconitate + H2O (R01325, EC 4.2.1.3). Catalysed by aconitate hydratase A / 2-methylisocitrate dehydratase: JL52_08410. Then: Isocitrate <=> cis-Aconitate + H2O (R01900, EC 4.2.1.3). Catalysed by aconitate hydratase A / 2-methylisocitrate dehydratase: JL52_08410. Alternatively: Citrate <=> Isocitrate (R01324, EC 4.2.1.3). Catalysed by aconitate hydratase A / 2-methylisocitrate dehydratase: JL52_08410.
3. Isocitrate => 2-Oxoglutarate. Isocitrate + NADP+ <=> Oxalosuccinate + NADPH + H+ (R01899, EC 1.1.1.42). Catalysed by isocitrate dehydrogenase: JL52_07975. Then: Oxalosuccinate <=> 2-Oxoglutarate + CO2 (R00268, EC 1.1.1.42). Catalysed by isocitrate dehydrogenase: JL52_07975. Alternatively: Isocitrate + NADP+ <=> 2-Oxoglutarate + CO2 + NADPH + H+ (R00267, EC 1.1.1.42). Catalysed by isocitrate dehydrogenase: JL52_07975.

[Proline biosynthesis, glutamate => proline (module M00015, complete in this genome)]
1. L-Glutamate => L-Glutamyl 5-phosphate. ATP + L-Glutamate <=> ADP + L-Glutamyl 5-phosphate (R00239, EC 2.7.2.11). Catalysed by glutamate 5-kinase: JL52_06420.
2. L-Glutamyl 5-phosphate => L-Glutamate 5-semialdehyde. L-Glutamate 5-semialdehyde + Orthophosphate + NADP+ <=> L-Glutamyl 5-phosphate + NADPH + H+ (R03313, EC 1.2.1.41). Catalysed by glutamate-5-semialdehyde dehydrogenase: proA (JL52_06415).
3. L-Glutamate 5-semialdehyde => (S)-1-Pyrroline-5-carboxylate. L-Glutamate 5-semialdehyde <=> (S)-1-Pyrroline-5-carboxylate + H2O (R03314). Non-enzymatic.
4. (S)-1-Pyrroline-5-carboxylate => L-Proline. L-Proline + NADP+ <=> (S)-1-Pyrroline-5-carboxylate + NADPH + H+ (R01251, EC 1.5.1.2). Catalysed by pyrroline-5-carboxylate reductase: JL52_01980, JL52_07045.

[Arginine biosynthesis, ornithine => arginine (module M00844, complete in this genome)]
1. Carbamoyl phosphate + L-Ornithine => L-Citrulline. Carbamoyl phosphate + L-Ornithine <=> Orthophosphate + L-Citrulline (R01398, EC 2.1.3.3). Catalysed by ornithine carbamoyltransferase: JL52_08085.
2. L-Citrulline + L-Aspartate => N-(L-Arginino)succinate. ATP + L-Citrulline + L-Aspartate <=> AMP + Diphosphate + N-(L-Arginino)succinate (R01954, EC 6.3.4.5). Catalysed by argininosuccinate synthase: JL52_10900.
3. N-(L-Arginino)succinate => L-Arginine + Fumarate. N-(L-Arginino)succinate <=> Fumarate + L-Arginine (R01086, EC 4.3.2.1). Catalysed by argininosuccinate lyase: JL52_10905.

[Cysteine biosynthesis, serine => cysteine (module M00021, complete in this genome)]
1. L-Serine => O-Acetyl-L-serine. L-Serine + Acetyl-CoA <=> O-Acetyl-L-serine + CoA (R00586, EC 2.3.1.30). Catalysed by serine O-acetyltransferase: JL52_01420.
2. O-Acetyl-L-serine + Hydrogen sulfide => L-Cysteine. O-Acetyl-L-serine + Hydrogen sulfide <=> L-Cysteine + Acetate (R00897, EC 2.5.1.47). Catalysed by cysteine synthase: JL52_01235.

[Lysine biosynthesis, succinyl-DAP pathway, aspartate => lysine (module M00016, partly present)]
1. L-Aspartate => 4-Phospho-L-aspartate. Reaction R00480 (JL52_06200, JL52_07335, JL52_12080), as in step 1 of module M00525.
2. 4-Phospho-L-aspartate => L-Aspartate 4-semialdehyde. Reaction R02291 (JL52_07340), as in step 2 of module M00525.
3. L-Aspartate 4-semialdehyde => (2S,4S)-4-Hydroxy-2,3,4,5-tetrahydrodipicolinate. Reaction R10147 (JL52_07330), as in step 3 of module M00525.
4. (2S,4S)-4-Hydroxy-2,3,4,5-tetrahydrodipicolinate => 2,3,4,5-Tetrahydrodipicolinate. Reaction R04198 (JL52_09950), as in step 4 of module M00525. Alternatively: Reaction R04199 (JL52_09950), as in step 4 of module M00525.
5. 2,3,4,5-Tetrahydrodipicolinate => N-Succinyl-2-L-amino-6-oxoheptanedioate. Reaction R04365. No gene is listed for this step.
6. N-Succinyl-2-L-amino-6-oxoheptanedioate => N-Succinyl-LL-2,6-diaminoheptanedioate. N-Succinyl-LL-2,6-diaminoheptanedioate + 2-Oxoglutarate <=> N-Succinyl-2-L-amino-6-oxoheptanedioate + L-Glutamate (R04475, EC 2.6.1.17). Catalysed by acetylornithine/N-succinyldiaminopimelate aminotransferase: argD.
7. N-Succinyl-LL-2,6-diaminoheptanedioate => LL-2,6-Diaminoheptanedioate. N-Succinyl-LL-2,6-diaminoheptanedioate + H2O <=> Succinate + LL-2,6-Diaminoheptanedioate (R02734, EC 3.5.1.18). Catalysed by succinyl-diaminopimelate desuccinylase: JL52_01550, JL52_08305.
8. LL-2,6-Diaminoheptanedioate => meso-2,6-Diaminoheptanedioate. Reaction R02735 (JL52_10510), as in step 8 of module M00525.
9. meso-2,6-Diaminoheptanedioate => L-Lysine. Reaction R00451 (JL52_10175), as in step 9 of module M00525.

[Phenylalanine biosynthesis, chorismate => phenylpyruvate => phenylalanine (module M00024, partly present)]
1. Chorismate <=> Prephenate (R01715, EC 5.4.99.5). Catalysed by chorismate mutase: JL52_10045; 3-deoxy-7-phosphoheptulonate synthase / chorismate mutase: JL52_08155.
2. Prephenate => Phenylpyruvate. Prephenate <=> Phenylpyruvate + H2O + CO2 (R01373, EC 4.2.1.51). Catalysed by prephenate dehydratase: JL52_07820.
3. Phenylpyruvate => L-Phenylalanine. L-Phenylalanine + 2-Oxoglutarate <=> Phenylpyruvate + L-Glutamate (R00694, EC 2.6.1.1, 2.6.1.9). Catalysed by aspartate aminotransferase: JL52_09900; histidinol-phosphate aminotransferase: JL52_10040.

[Tyrosine biosynthesis, chorismate => HPP => tyrosine (module M00025, partly present)]
1. Chorismate => Prephenate. Reaction R01715 (JL52_10045, JL52_08155), as in step 1 of module M00024.
2. Prephenate => 3-(4-Hydroxyphenyl)pyruvate. Prephenate + NAD+ <=> 3-(4-Hydroxyphenyl)pyruvate + CO2 + NADH + H+ (R01728, EC 1.3.1.12). Catalysed by prephenate dehydrogenase: JL52_10035.
3. 3-(4-Hydroxyphenyl)pyruvate => L-Tyrosine. L-Tyrosine + 2-Oxoglutarate <=> 3-(4-Hydroxyphenyl)pyruvate + L-Glutamate (R00734, EC 2.6.1.1, 2.6.1.9). Catalysed by aspartate aminotransferase: JL52_09900; histidinol-phosphate aminotransferase: JL52_10040.

[Isoleucine biosynthesis, pyruvate => 2-oxobutanoate (module M00535, partly present)]
1. Pyruvate => (R)-2-Methylmalate. Reaction R07399. No gene is listed for this step.
2. (R)-2-Methylmalate => 2-Methylmaleate. (R)-2-Methylmalate <=> 2-Methylmaleate + H2O (R03896, EC 4.2.1.35). Catalysed by 3-isopropylmalate/(R)-2-methylmalate dehydratase large subunit: JL52_10365; 3-isopropylmalate/(R)-2-methylmalate dehydratase small subunit: leuD (JL52_10370).
3. 2-Methylmaleate => D-erythro-3-Methylmalate. 2-Methylmaleate + H2O <=> D-erythro-3-Methylmalate (R03898, EC 4.2.1.35). Catalysed by 3-isopropylmalate/(R)-2-methylmalate dehydratase large subunit: JL52_10365; 3-isopropylmalate/(R)-2-methylmalate dehydratase small subunit: leuD.
4. D-erythro-3-Methylmalate => 2-Oxobutanoate. 2-Oxobutanoate + CO2 + NADH + H+ <=> D-erythro-3-Methylmalate + NAD+ (R00994, EC 1.1.1.85). Catalysed by 3-isopropylmalate dehydrogenase: JL52_10360.

[Cysteine biosynthesis, methionine => cysteine (module M00609, partly present)]
1. L-Methionine => S-Adenosyl-L-methionine. Orthophosphate + Diphosphate + S-Adenosyl-L-methionine <=> ATP + L-Methionine + H2O (R00177, EC 2.5.1.6). Catalysed by S-adenosylmethionine synthetase: JL52_08575.
2. S-Adenosyl-L-methionine => S-Adenosyl-L-homocysteine. Reaction R10404. No gene is listed for this step.
3. S-Adenosyl-L-homocysteine => S-Ribosyl-L-homocysteine. S-Adenosyl-L-homocysteine + H2O <=> S-Ribosyl-L-homocysteine + Adenine (R00194, EC 3.2.2.9). Catalysed by adenosylhomocysteine nucleosidase: JL52_07610.
4. S-Ribosyl-L-homocysteine => L-Homocysteine. S-Ribosyl-L-homocysteine <=> (S)-4,5-Dihydroxypentane-2,3-dione + L-Homocysteine (R01291, EC 4.4.1.21). Catalysed by S-ribosylhomocysteine lyase: JL52_06560.
5. L-Homocysteine => L-Cystathionine. Reaction R10305. No gene is listed for this step.
6. L-Cystathionine => L-Cysteine. Reaction R01001. No gene is listed for this step.

[Serine biosynthesis, glycerate-3P => serine (module M00020, partly present)]
1. 3-Phospho-D-glycerate <=> 3-Phosphonooxypyruvate. 3-Phospho-D-glycerate + NAD+ <=> 3-Phosphonooxypyruvate + NADH + H+ (R01513, EC 1.1.1.95). Catalysed by D-3-phosphoglycerate dehydrogenase / 2-oxoglutarate reductase: JL52_00120.
2. 3-Phosphonooxypyruvate <=> O-Phospho-L-serine. O-Phospho-L-serine + 2-Oxoglutarate <=> 3-Phosphonooxypyruvate + L-Glutamate (R04173, EC 2.6.1.52). Catalysed by phosphoserine aminotransferase: JL52_00125.
3. O-Phospho-L-serine => L-Serine. Reaction R00582. No gene is listed for this step.

[Formaldehyde assimilation, ribulose monophosphate pathway (module M00345, partly present)]
1. D-Ribulose 5-phosphate + Formaldehyde <=> D-arabino-Hex-3-ulose 6-phosphate. Reaction R05338. No gene is listed for this step.
2. D-arabino-Hex-3-ulose 6-phosphate <=> D-Fructose 6-phosphate. Reaction R05339. No gene is listed for this step.
3. D-Fructose 6-phosphate <=> D-Fructose 1,6-bisphosphate. ATP + D-Fructose 6-phosphate <=> ADP + D-Fructose 1,6-bisphosphate (R00756, EC 2.7.1.11). Catalysed by 6-phosphofructokinase 1: JL52_08000.
4. D-Fructose 1,6-bisphosphate <=> D-Glyceraldehyde 3-phosphate. D-Fructose 1,6-bisphosphate <=> Glycerone phosphate + D-Glyceraldehyde 3-phosphate (R01068, EC 4.1.2.13). Catalysed by fructose-bisphosphate aldolase, class II: JL52_01800, JL52_11175, JL52_11180.

[Further reactions]
* L-Threonine => 2-Oxobutanoate. L-Threonine <=> 2-Oxobutanoate + Ammonia (R00996, EC 4.3.1.19). Catalysed by threonine dehydratase: JL52_10375.
* O-Phospho-L-homoserine => L-Threonine. O-Phospho-L-homoserine + H2O <=> L-Threonine + Orthophosphate (R01466, EC 4.2.3.1). Catalysed by threonine synthase: JL52_12945.
* L-Arogenate => L-Phenylalanine. L-Arogenate <=> L-Phenylalanine + H2O + CO2 (R00691, EC 4.2.1.51). Catalysed by prephenate dehydratase: JL52_07820.
* D-Ribose 5-phosphate => 5-Phospho-alpha-D-ribose 1-diphosphate. ATP + D-Ribose 5-phosphate <=> AMP + 5-Phospho-alpha-D-ribose 1-diphosphate (R01049, EC 2.7.6.1). Catalysed by ribose-phosphate pyrophosphokinase: JL52_01110, JL52_02400.
* Pyruvate => Oxaloacetate. ATP + Pyruvate + HCO3- <=> ADP + Orthophosphate + Oxaloacetate (R00344, EC 6.4.1.1). Catalysed by pyruvate carboxylase: JL52_05410.
* 3-Methyl-2-oxobutanoic acid => alpha-Isopropylmalate. alpha-Isopropylmalate + CoA <=> Acetyl-CoA + 3-Methyl-2-oxobutanoic acid + H2O (R01213, EC 2.3.3.13). Catalysed by 2-isopropylmalate synthase: JL52_10355.
* alpha-Isopropylmalate => (2R,3S)-3-Isopropylmalate. (2R,3S)-3-Isopropylmalate <=> alpha-Isopropylmalate (R10170, EC 4.2.1.33). Catalysed by 3-isopropylmalate/(R)-2-methylmalate dehydratase large subunit: JL52_10365; 3-isopropylmalate/(R)-2-methylmalate dehydratase small subunit: leuD.
* (2R,3S)-3-Isopropylmalate => 4-Methyl-2-oxopentanoate. (2R,3S)-3-Isopropylmalate + NAD+ <=> 4-Methyl-2-oxopentanoate + CO2 + NADH + H+ (R10052, EC 1.1.1.85). Catalysed by 3-isopropylmalate dehydrogenase: JL52_10360.
* L-Aspartate <=> Oxaloacetate. L-Aspartate + 2-Oxoglutarate <=> Oxaloacetate + L-Glutamate (R00355, EC 2.6.1.1). Catalysed by aspartate aminotransferase: JL52_09900.
* L-Aspartate => L-Asparagine. ATP + L-Aspartate + L-Glutamine + H2O <=> AMP + Diphosphate + L-Asparagine + L-Glutamate (R00578, EC 6.3.5.4). Catalysed by asparagine synthase (glutamine-hydrolysing): JL52_08570.
* L-Glutamate => L-Glutamine. ATP + L-Glutamate + Ammonia <=> ADP + Orthophosphate + L-Glutamine (R00253, EC 6.3.1.2). Catalysed by glutamine synthetase: JL52_06605.
* L-Glutamine => L-Glutamate. 2 L-Glutamate + NADP+ <=> L-Glutamine + 2-Oxoglutarate + NADPH + H+ (R00114, EC 1.4.1.13). Catalysed by glutamate synthase (NADPH) large chain: JL52_09045; glutamate synthase (NADPH) small chain: JL52_09040.
* Glycine <=> L-Serine. 5,10-Methylenetetrahydrofolate + Glycine + H2O <=> Tetrahydrofolate + L-Serine (R00945, EC 2.1.2.1). Catalysed by glycine hydroxymethyltransferase: JL52_12910.
* L-Serine => Pyruvate. L-Serine <=> Pyruvate + Ammonia (R00220, EC 4.3.1.17, 4.3.1.19). Catalysed by L-serine dehydratase: JL52_09450, JL52_09455; threonine dehydratase: JL52_10375.
* (S)-1-Pyrroline-5-carboxylate => L-Proline. L-Proline + NAD+ <=> (S)-1-Pyrroline-5-carboxylate + NADH + H+ (R01248, EC 1.5.1.2). Catalysed by pyrroline-5-carboxylate reductase: JL52_01980, JL52_07045.
* O-Phospho-L-serine => L-Cysteine. O-Phospho-L-serine + Hydrogen sulfide <=> L-Cysteine + Orthophosphate (R07274, EC 2.5.1.47). Catalysed by cysteine synthase: JL52_01235.
* L-Histidinol => L-Histidine. L-Histidinol + 2 NAD+ + H2O <=> L-Histidine + 2 NADH + 2 H+ (R01158, EC 1.1.1.23). Catalysed by histidinol dehydrogenase: JL52_02750.
* L-Leucine <=> 4-Methyl-2-oxopentanoate. L-Leucine + 2-Oxoglutarate <=> 4-Methyl-2-oxopentanoate + L-Glutamate (R01090, EC 2.6.1.42). Catalysed by branched-chain amino acid aminotransferase: JL52_04950.

[Modules complete in this genome]
* Valine/isoleucine biosynthesis, pyruvate => valine / 2-oxobutanoate => isoleucine (M00019)
* Cysteine biosynthesis, serine => cysteine (M00021)
* Shikimate pathway, phosphoenolpyruvate + erythrose-4P => chorismate (M00022)
* Tryptophan biosynthesis, chorismate => tryptophan (M00023)
* Histidine biosynthesis, PRPP => histidine (M00026)
* Ornithine biosynthesis, glutamate => ornithine (M00028)
* Citrate cycle, first carbon oxidation, oxaloacetate => 2-oxoglutarate (M00010)
* Glycolysis, core module involving three-carbon compounds (M00002)
* PRPP biosynthesis, ribose-5P => PRPP (M00005)
* Lysine biosynthesis, acetyl-DAP pathway, aspartate => lysine (M00525)
* Pentose phosphate pathway, non-oxidative phase, fructose-6P => ribose-5P (M00007)
* Proline biosynthesis, glutamate => proline (M00015)
* Methionine biosynthesis, aspartate => homoserine => methionine (M00017)
* Threonine biosynthesis, aspartate => homoserine => threonine (M00018)
* Isoleucine biosynthesis, threonine => 2-oxobutanoate => isoleucine (M00570)
* Leucine biosynthesis, 2-oxoisovalerate => 2-oxoisocaproate (M00432)
* Arginine biosynthesis, ornithine => arginine (M00844)
